Pathway: Glycerophospholipid metabolism - Aeromonas hydrophila pc104A
KEGG pathway ahp00564
Organism: Aeromonas hydrophila pc104A (Prokaryotes > Bacteria > other Gammaproteobacteria > Aeromonas)
Projected from a reference pathway through KEGG orthologs, so not all of it need apply to this organism.
Class: Metabolism > Lipid metabolism

Phosphatidylethanolamine (PE) biosynthesis, PA => PS => PE (module M00093, complete in this genome):
Step 1: Phosphatidate => CDP-diacylglycerol. CTP + Phosphatidate <=> Diphosphate + CDP-diacylglycerol (R01799, EC 2.7.7.41). Catalysed by phosphatidate cytidylyltransferase: V429_06495.
Step 2: CDP-diacylglycerol => Phosphatidylserine. CDP-diacylglycerol + L-Serine <=> CMP + Phosphatidylserine (R01800, EC 2.7.8.8). Catalysed by CDP-diacylglycerol---serine O-phosphatidyltransferase: pssA (V429_01515).
Step 3: Phosphatidylserine => Phosphatidylethanolamine. Phosphatidylserine <=> Phosphatidylethanolamine + CO2 (R02055, EC 4.1.1.65). Catalysed by phosphatidylserine decarboxylase: V429_19130, V429_22510.

Further reactions:
* 1,2-Diacyl-sn-glycerol => Phosphatidate. ATP + 1,2-Diacyl-sn-glycerol <=> ADP + Phosphatidate (R02240, EC 2.7.1.107). Catalysed by diacylglycerol kinase (ATP): V429_15030.
* sn-Glycero-3-phosphocholine => sn-Glycerol 3-phosphate + Choline. sn-Glycero-3-phosphocholine + H2O <=> Choline + sn-Glycerol 3-phosphate (R01030, EC 3.1.4.46). Catalysed by glycerophosphoryl diester phosphodiesterase: glpQ (V429_09350), V429_17870.
* sn-Glycerol 3-phosphate <=> Glycerone phosphate. sn-Glycerol 3-phosphate + NAD+ <=> Glycerone phosphate + NADH + H+ (R00842, EC 1.1.1.94). Catalysed by glycerol-3-phosphate dehydrogenase (NAD(P)+): V429_01570.
* 1-Acyl-sn-glycerol 3-phosphate => Phosphatidate. Phosphatidate + CoA <=> 1-Acyl-sn-glycerol 3-phosphate + Acyl-CoA (R02241, EC 2.3.1.51). Catalysed by 1-acyl-sn-glycerol-3-phosphate acyltransferase: V429_20760.
* sn-Glycerol 3-phosphate <=> Glycerone phosphate. sn-Glycerol 3-phosphate + NADP+ <=> Glycerone phosphate + NADPH + H+ (R00844, EC 1.1.1.94). Catalysed by glycerol-3-phosphate dehydrogenase (NAD(P)+): V429_01570.
* sn-Glycerol 3-phosphate <=> Glycerone phosphate. sn-Glycerol 3-phosphate + FAD <=> Glycerone phosphate + FADH2 (R00848, EC 1.1.5.3). Catalysed by glycerol-3-phosphate dehydrogenase: glpD (V429_09345), V429_10970; glycerol-3-phosphate dehydrogenase subunit B: V429_10965; glycerol-3-phosphate dehydrogenase subunit C: glpC (V429_10960).
* sn-Glycerol 3-phosphate => 1-Acyl-sn-glycerol 3-phosphate. sn-Glycerol 3-phosphate + Acyl-CoA <=> 1-Acyl-sn-glycerol 3-phosphate + CoA (R00851, EC 2.3.1.15). Catalysed by glycerol-3-phosphate O-acyltransferase: V429_01010.
* sn-Glycerol 3-phosphate => 1-Acyl-sn-glycerol 3-phosphate. Acyl phosphate + sn-Glycerol 3-phosphate <=> 1-Acyl-sn-glycerol 3-phosphate + Orthophosphate (R12241, EC 2.3.1.275). Catalysed by acyl phosphate:glycerol-3-phosphate acyltransferase: V429_21285.
* sn-Glycero-3-phosphoethanolamine => Ethanolamine + sn-Glycerol 3-phosphate. sn-Glycero-3-phosphoethanolamine + H2O <=> Ethanolamine + sn-Glycerol 3-phosphate (R01470, EC 3.1.4.46). Catalysed by glycerophosphoryl diester phosphodiesterase: glpQ, V429_17870.
* CDP-diacylglycerol => Phosphatidylglycerophosphate. CDP-diacylglycerol + sn-Glycerol 3-phosphate <=> CMP + Phosphatidylglycerophosphate (R01801, EC 2.7.8.5). Catalysed by CDP-diacylglycerol---glycerol-3-phosphate 3-phosphatidyltransferase: V429_15375.
* Phosphatidylglycerophosphate => Phosphatidylglycerol. Phosphatidylglycerophosphate + H2O <=> Phosphatidylglycerol + Orthophosphate (R02029, EC 3.1.3.27). Catalysed by phosphatidylglycerophosphatase A: V429_18465; phosphatidylglycerophosphatase B: V429_14740.
* Phosphatidylglycerol => Cardiolipin. 2 Phosphatidylglycerol <=> Cardiolipin + Glycerol (R07390, EC 2.7.8.-). Catalysed by cardiolipin synthase A/B: cls (V429_07100).
* Phosphatidylglycerol => Cardiolipin. Phosphatidylglycerol + Phosphatidylethanolamine <=> Cardiolipin + Ethanolamine (R11062, EC 2.7.8.-). Catalysed by cardiolipin synthase C: V429_01930.

Other genes on the map:
* V429_00180: lysophospholipase [K01048; EC 3.1.1.5]

Modules complete in this genome:
* Phosphatidylethanolamine (PE) biosynthesis, PA => PS => PE (M00093)
